AGORA 1.03 Spirosoma linguale DSM 74: Exchange/demand reaction
Organism: Spirosoma linguale DSM 74
129 reactions and 104 genes.

- ATP + H2O → ADP + H+ + phosphate in the cytosol. Demand for ATP, Cytosolic, no gene assigned.
- → DNA replication in the cytosol. DNA replication, encoded by g.1845.peg.2550 and (g.1845.peg.5488 or g.1845.peg.1984) and g.1845.peg.1692 and unknown gene and (g.1845.peg.4415 or g.1845.peg.4334 or g.1845.peg.6095) and (g.1845.peg.6298 or g.1845.peg.5779) and g.1845.peg.1607 and g.1845.peg.1815 and unknown gene and g.1845.peg.1113 and g.1845.peg.1320 and g.1845.peg.1403 and unknown gene and g.1845.peg.5562 and unknown gene and g.1845.peg.1795 and g.1845.peg.4279 and (g.1845.peg.5643 or g.1845.peg.1396 or g.1845.peg.6658) and unknown genes and g.1845.peg.3559.
- → Protein biosynthesis in the cytosol. Protein biosynthesis, encoded by g.1845.peg.6271 and g.1845.peg.783 and g.1845.peg.1230 and g.1845.peg.3335 and g.1845.peg.5204 and g.1845.peg.5656 and g.1845.peg.5895 and g.1845.peg.828 and g.1845.peg.4105 and g.1845.peg.5170 and g.1845.peg.1682 and g.1845.peg.3689 and g.1845.peg.5513 and g.1845.peg.4242 and g.1845.peg.5499 and g.1845.peg.5919 and g.1845.peg.5684 and g.1845.peg.5248 and g.1845.peg.3238 and g.1845.peg.5631 and g.1845.peg.5003 and g.1845.peg.3720 and g.1845.peg.5589 and unknown gene and g.1845.peg.5093 and g.1845.peg.6 and g.1845.peg.4404 and g.1845.peg.5185 and g.1845.peg.6339 and g.1845.peg.5116 and g.1845.peg.5568 and g.1845.peg.4519 and g.1845.peg.5412 and g.1845.peg.5936 and g.1845.peg.1806 and g.1845.peg.5152 and g.1845.peg.5045 and g.1845.peg.3640 and g.1845.peg.5288 and g.1845.peg.4204 and g.1845.peg.5237 and g.1845.peg.5064 and g.1845.peg.2056 and g.1845.peg.144 and g.1845.peg.3553 and g.1845.peg.4140 and g.1845.peg.1246 and g.1845.peg.4447 and g.1845.peg.999 and g.1845.peg.4096 and g.1845.peg.933 and g.1845.peg.578 and g.1845.peg.3783 and g.1845.peg.1485 and g.1845.peg.4534 and g.1845.peg.5490 and g.1845.peg.5243 and g.1845.peg.5949 and g.1845.peg.1455 and unknown gene and g.1845.peg.2553 and g.1845.peg.1930 and g.1845.peg.5518 and g.1845.peg.564 and g.1845.peg.5402 and g.1845.peg.1047 and unknown gene and g.1845.peg.5025 and g.1845.peg.3665 and g.1845.peg.3582 and g.1845.peg.1549 and g.1845.peg.5744 and g.1845.peg.3963 and g.1845.peg.5839 and g.1845.peg.637 and g.1845.peg.5035 and g.1845.peg.40.
- → RNA transcription in the cytosol. RNA transcription, encoded by unknown gene and g.1845.peg.5556 and unknown gene and g.1845.peg.4808 and g.1845.peg.6870 and g.1845.peg.3414 and g.1845.peg.3297 and g.1845.peg.1931 and unknown gene and g.1845.peg.797 and unknown gene and g.1845.peg.3182 and g.1845.peg.146.
Boundary reactions, cytosol, leaves the system: 2-(Hydroxymethyl)phenol; 5-deoxyribose; 5-Methylthio-D-ribose; 5-Deoxyadenosine; L-homocysteine.
Boundary reactions, cytosol, both ways: 4,5-dihydroxy-2,3-pentanedione; Produced biomass.
Boundary reactions, extracellular space, both ways: 1,2-Diacyl-sn-glycerol (dioctadecanoyl, n-C18:0); (S)-propane-1,2-diol; meso-2,6-Diaminoheptanedioate; 2-Demethylmenaquinone 8; 2-Hydroxyphenylacetate; 2-Oxobutanoate; 3-methyl-2-oxopentanoate; 4-Aminobenzoate; Malonate; L-kynurenine; acetate; Adenosine; L-alanine; L-arabinose; Arabinotriose; L-argininium(1+); L-aspartate(1-); calcium(2+); Cadmium; cellobiose; L-cysteinylglycine; Chloride; carbon dioxide; Co2+; chromate; cytosine; Cu2+; L-cysteine; Cytidine; 2-deoxyadenosine; Deoxycytidine; Deoxyguanosine; Deoxyinosine; Deoxyuridine; etha; Fe2+; Fe3+; D-Fructose; Fumarate; D-Galactose; D-Galactonate; D-Galacturonate; glycolaldehyde; D-glucose; D-gluconate; D-glucuronate; L-glutamine; L-glutamate(1-); Glycerol; Reduced glutathione; Guanine; proton; Water; Hydrogen sulfide; Hg2+; Hypoxanthine; indole-3-acetate; Indole; Inosine; Chicory inulin, 30 monosaccharide units (29 fru, 1 glc) on average; potassium; (R)-lactate; (S)-lactate; Lactose; L-lysinium(1+); Maltose; D-Mannose; Melibiose; L-methionine; magnesium; Mn2+; Menaquinone 8; Sodium; Nicotinate; Nicotinamide; Ammonium; NMN; Nitrite; Nitrate; O2; octadecenoate (n-C18:1); Ornithine; Lead; L-phenylalanine; Protoheme; hydrogenphosphate; propionate; Diphosphate; L-proline; Pyridoxamine; Pyridoxal; Pyridoxine; Ubiquinone-8; Raffinose; D-ribose; L-Rhamnose; Salicin; L-serine; Siroheme; Sulfite; sulfate; Spermidine; starch, structure 1 (1,6-{7[1,4-Glc], 4[1,4-Glc]}); starch, structure 2 (1,6-{2[1,4-Glc], [1,4-Glc]}); Succinate; Sucrose; Thiamin; Thymidine; Trehalose; tryptaminium; thiosulfate(2-); tyraminium; L-tyrosine; uracil; Uridine; L-valine; aldehydo-D-xylose; Zinc.

Genes: g.1845.peg.2550, g.1845.peg.5488, g.1845.peg.1984, g.1845.peg.1692, g.1845.peg.4415, g.1845.peg.4334, g.1845.peg.6095, g.1845.peg.6298, g.1845.peg.5779, g.1845.peg.1607, g.1845.peg.1815, g.1845.peg.1113, g.1845.peg.1320, g.1845.peg.1403, g.1845.peg.5562, g.1845.peg.1795, g.1845.peg.4279, g.1845.peg.5643, g.1845.peg.1396, g.1845.peg.6658, g.1845.peg.3559, g.1845.peg.6271, g.1845.peg.783, g.1845.peg.1230, g.1845.peg.3335, g.1845.peg.5204, g.1845.peg.5656, g.1845.peg.5895, g.1845.peg.828, g.1845.peg.4105, g.1845.peg.5170, g.1845.peg.1682, g.1845.peg.3689, g.1845.peg.5513, g.1845.peg.4242, g.1845.peg.5499, g.1845.peg.5919, g.1845.peg.5684, g.1845.peg.5248, g.1845.peg.3238, g.1845.peg.5631, g.1845.peg.5003, g.1845.peg.3720, g.1845.peg.5589, g.1845.peg.5093, g.1845.peg.6, g.1845.peg.4404, g.1845.peg.5185, g.1845.peg.6339, g.1845.peg.5116, g.1845.peg.5568, g.1845.peg.4519, g.1845.peg.5412, g.1845.peg.5936, g.1845.peg.1806, g.1845.peg.5152, g.1845.peg.5045, g.1845.peg.3640, g.1845.peg.5288, g.1845.peg.4204, g.1845.peg.5237, g.1845.peg.5064, g.1845.peg.2056, g.1845.peg.144, g.1845.peg.3553, g.1845.peg.4140, g.1845.peg.1246, g.1845.peg.4447, g.1845.peg.999, g.1845.peg.4096, g.1845.peg.933, g.1845.peg.578, g.1845.peg.3783, g.1845.peg.1485, g.1845.peg.4534, g.1845.peg.5490, g.1845.peg.5243, g.1845.peg.5949, g.1845.peg.1455, g.1845.peg.2553, g.1845.peg.1930, g.1845.peg.5518, g.1845.peg.564, g.1845.peg.5402, g.1845.peg.1047, g.1845.peg.5025, g.1845.peg.3665, g.1845.peg.3582, g.1845.peg.1549, g.1845.peg.5744, g.1845.peg.3963, g.1845.peg.5839, g.1845.peg.637, g.1845.peg.5035, g.1845.peg.40, g.1845.peg.5556, g.1845.peg.4808, g.1845.peg.6870, g.1845.peg.3414, g.1845.peg.3297, g.1845.peg.1931, g.1845.peg.797, g.1845.peg.3182, g.1845.peg.146